Model Exported from COBRA Toolbox (emilpaulitz/PCM): Reactions with no subsystem
Organism: an organism or community that the file does not name
68 reactions and 126 genes.

1. glutathione:NAD+ oxidoreductase, EC 1.8.1.7
   NAD+ + 2 Glutathione <=> NADH + H+, proton + Glutathione disulfide  (chloroplast)
   Genes: AXG93_3818s1160

2. GTP:pyruvate 2-O-phosphotransferase, EC 2.7.1.40
   Guanosine diphosphate + Phosphoenolpyruvate + H+, proton => Pyruvate + Guanosine triphosphate  (chloroplast)
   Genes: (At1g32440 and At3g22960) or (At3g22960 and At5g52920)

3. pyruvate:[dihydrolipoyllysine-residue acetyltransferase]-lipoyllysine 2-oxidoreductase (decarboxylating, acceptor-acetylating), EC 1.2.4.1
   Pyruvate + H+, proton + Enzyme N6-(lipoyl)lysine => CO2, carbon dioxide + (R)-N6-(S8-acetyldihydrolipoyl)-L-lysine residue  (chloroplast)
   Genes: AXG93_1052s1020 or AXG93_1112s1030 or lcl_LVLJ01002657.1_prot_OAE24279.1_147

4. CTP:pyruvate 2-O-phosphotransferase, EC 2.7.1.40
   Phosphoenolpyruvate + H+, proton + CDP => Pyruvate + Cytidine triphosphate  (chloroplast)
   Genes: (At1g32440 and At3g22960) or (At3g22960 and At5g52920)

5. CTP:D-fructose-6-phosphate 1-phosphotransferase, EC 2.7.1.11
   Cytidine triphosphate + H+, proton + D-Fructose 6-phosphate => CDP + Fructose 1,6-bisphosphate  (chloroplast)
   Genes: AXG93_1027s1000 or AXG93_2396s1460

6. UTP:pyruvate 2-O-phosphotransferase, EC 2.7.1.40
   Uridine diphosphate + Phosphoenolpyruvate + H+, proton => Pyruvate + Uridine triphosphate  (chloroplast)
   Genes: (At1g32440 and At3g22960) or (At3g22960 and At5g52920)

7. UTP:D-fructose-6-phosphate 1-phosphotransferase, EC 2.7.1.11
   Uridine triphosphate + H+, proton + D-Fructose 6-phosphate => Uridine diphosphate + Fructose 1,6-bisphosphate  (chloroplast)
   Genes: AXG93_1027s1000 or AXG93_2396s1460

8. ITP:pyruvate 2-O-phosphotransferase, EC 2.7.1.40
   Phosphoenolpyruvate + 2 H+, proton + IDP => Pyruvate + ITP  (chloroplast)
   Genes: (At1g32440 and At3g22960) or (At3g22960 and At5g52920)

9. ITP:D-fructose-6-phosphate 1-phosphotransferase, EC 2.7.1.11
   ITP + D-Fructose 6-phosphate => IDP + Fructose 1,6-bisphosphate  (chloroplast)
   Genes: AXG93_1027s1000 or AXG93_2396s1460

10. dATP:pyruvate 2-O-phosphotransferase, EC 2.7.1.40
   Phosphoenolpyruvate + H+, proton + dADP => Pyruvate + dATP  (chloroplast)
   Genes: (At1g32440 and At3g22960) or (At3g22960 and At5g52920)

11. beta-D-Glucose 6-phosphate ketol-isomerase, EC 5.3.1.9
   2 H+, proton + beta-D-glucose 6-phosphate <=> D-Fructose 6-phosphate  (chloroplast)
   Genes: AXG93_1487s1300

12. (S)-2-Aceto-2-hydroxybutanoate pyruvate-lyase (carboxylating), EC 2.2.1.6
   H+, proton + 2-Oxobutanoate + 2-(alpha-Hydroxyethyl)thiamine diphosphate <=> ThPP, Thiamine pyrophosphate + (S)-2-Aceto-2-hydroxybutanoate  (chloroplast)

13. L-glutamate:ferredoxin oxidoreductase (deaminating), EC 1.4.7.1
   Ammonia + alpha-Ketoglutarate, 2-Oxoglutarate + 2 H+, proton + 2 Reduced ferredoxin => H2O, water + Glutamate + 2 Oxidized ferredoxin  (chloroplast)
   Genes: AXG93_1200s1710 or AXG93_3217s1470

14. L-histidinol:NAD+ oxidoreductase, EC 1.1.1.23
   H2O, water + 2 NAD+ + L-histidinol => 2 NADH + 2 H+, proton + L-Histidine  (chloroplast)
   Note: Imported from aragem model, gpr from Uniprot

15. ATP:HCO3- phosphotransferase, EC 6.3.5.5
   Adenosine 5-triphosphate + 2 H+, proton + Bicarbonate => Adenosine 5-diphosphate + Carboxyphosphate  (chloroplast)
   Genes: AXG93_1587s1090 or AXG93_3846s1130

16. ADP:D-ribose-5-phosphate adenylyltransferase, EC 2.7.7.35
   Adenosine 5-diphosphate + 3 H+, proton + D-Ribose 5-phosphate => Orthophosphate + ADP-ribose  (chloroplast)
   Genes: unknown gene
   Note: Evidence and GPR from Uniprot or BRENDA

17. ADP aminohydrolase, EC 3.5.4.17, 3.5.4.7
   H2O, water + Adenosine 5-diphosphate + 4 H+, proton => Ammonia + IDP  (chloroplast)
   Genes: Potri.006G102000 or Potri.016G119300
   Note: Evidence and GPR from Uniprot or BRENDA

18. R10949, EC 6.3.5.5
   Ammonia + Carboxyphosphate => Orthophosphate + 3 H+, proton + Carbamate  (chloroplast)
   Genes: AXG93_1587s1090 or AXG93_3846s1130

19. adomet-dependent methyltransferase, EC 2.1.1.-
   S-Adenosylmethionine + Tetrahydropteroyltri-L-glutamate <=> Adenosylhomocysteine + H+, proton + 5-Methyltetrahydropteroyltri-L-glutamate  (chloroplast)
   Note: see doi.org/10.1074/jbc.M313250200

20. Dihydrolipoamide:NAD+ oxidoreductase, EC 1.8.1.4
   NAD+ + Dihydrolipoamide <=> NADH + H+, proton + Lipoamide  (chloroplast)
   Genes: AT1G48030 and AT2G35370 and AT4G33010 and AT1G11860

21. dGTP:pyruvate 2-O-phosphotransferase, EC 2.7.1.40
   Phosphoenolpyruvate + 2 H+, proton + dGDP => Pyruvate + dGTP  (chloroplast)
   Genes: (At1g32440 and At3g22960) or (At3g22960 and At5g52920)

22. D-O-Phosphoserine phosphohydrolase, EC 3.1.3.3
   H2O, water + O-Phospho-D-serine <=> Orthophosphate + 2 H+, proton + D-Serine  (chloroplast)
   Genes: AXG93_3217s1560

23. NADPH:oxidized-thioredoxin oxidoreductase, EC 1.8.1.9
   NADPH + H+, proton + Thioredoxin disulfide => NADP+ + Thioredoxin  (chloroplast)
   Genes: AXG93_4773s1310

24. protein N6-(dihydrolipoyl)lysine:NAD+ oxidoreductase, EC 1.8.1.4
   NAD+ + [Protein]-N6-[(R)-dihydrolipoyl]-L-lysine <=> NADH + H+, proton + Protein N6-(lipoyl)lysine  (chloroplast)
   Genes: AT1G48030 and AT2G35370 and AT4G33010 and AT1G11860

25. R11227, EC 1.14.15.17
   O2, oxygen + 2 H+, proton + 2 Reduced ferredoxin + Pheophorbide a => H2O, water + 2 Oxidized ferredoxin + Epoxypheophorbide a  (chloroplast)
   Genes: AXG93_2062s1400
   Note: Imported from aragem model, gpr from Uniprot

26. 2'-deoxyribonucleoside diphosphate:oxidized-thioredoxin 2'-oxidoreductase, EC 1.17.4.1
   H2O, water + Thioredoxin disulfide + 2'-Deoxyribonucleoside diphosphate => Thioredoxin + Ribonucleoside diphosphate  (chloroplast)
   Genes: AXG93_2318s1180
   Note: Evidence and GPR from Uniprot or BRENDA

27. 5-fluorodeoxyuridine-diphosphate:thioredoxin-disulfide 2'-oxidoreductase, EC 1.17.4.1
   H2O, water + Thioredoxin disulfide + 5-Fluorodeoxyuridine diphosphate => Thioredoxin + 5-Fluorouridine diphosphate  (chloroplast)
   Genes: AXG93_2318s1180
   Note: Evidence and GPR from Uniprot or BRENDA

28. phenethylamine:oxygen oxidoreductase (deaminating), EC 1.4.3.21, 1.4.3.4
   H2O, water + O2, oxygen + H+, proton + Phenethylamine => Ammonia + Hydrogen peroxide + Phenylacetaldehyde  (chloroplast)
   Genes: lcl_NC_042505.1_prot_YP_009646821.1_36
   Note: Evidence and GPR from Uniprot or BRENDA

29. diamine oxidase, EC 1.4.3.21
   H2O, water + O2, oxygen + H+, proton + Cadaverine => Ammonia + Hydrogen peroxide + 5-Aminopentanal  (chloroplast)
   Genes: lcl_NC_042505.1_prot_YP_009646821.1_36
   Note: Evidence and GPR from Uniprot or BRENDA

30. D-amino-acid:oxygen oxidoreductase (deaminating), EC 1.4.3.3
   H2O, water + O2, oxygen + H+, proton + D-Amino acid => Ammonia + Hydrogen peroxide + 2-Oxo acid  (chloroplast)
   Genes: Potri.005G060500 or Potri.003G041100
   Note: Evidence and GPR from Uniprot or BRENDA

31. 2-alpha-L-fucopyranosyl-beta-D-galactoside fucohydrolase, EC 3.2.1.63
   H2O, water + Methyl-2-alpha-L-fucopyranosyl-beta-D-galactoside => L-Fucose + Methyl beta-D-galactoside  (chloroplast)
   Genes: Potri.001G299000 or Potri.009G093500 or Potri.001G298900 or Potri.009G093800 or Potri.009G093900
   Note: Evidence and GPR from Uniprot or BRENDA

32. sugar-phosphate phosphohydrolase, EC 3.1.3.23
   H2O, water + Sugar phosphate => Orthophosphate + Sugar  (chloroplast)
   Genes: Potri.015G088500 or Potri.018G057500
   Note: Evidence and GPR from Uniprot or BRENDA

33. O-acetyl-ADP-D-ribose carboxylesterase, EC 3.1.1.106
   H2O, water + O-Acetyl-ADP-ribose => Acetate + H+, proton + ADP-ribose  (chloroplast)
   Genes: Potri.013G092700
   Note: Evidence and GPR from Uniprot or BRENDA

34. ferredoxin:thioredoxin disulfide oxidoreductase, EC 1.8.7.2
   2 H+, proton + 2 Reduced ferredoxin + Thioredoxin disulfide => 2 Oxidized ferredoxin + Thioredoxin  (chloroplast)
   Genes: AXG93_1630s1200

35. magnesium-protoporphyrin-IX 13-monomethyl ester,NADPH:oxygen oxidoreductase (hydroxylating), EC 1.14.13.81
   3 NADPH + 3 O2, oxygen + 2 H+, proton + Magnesium protoporphyrin monomethyl ester => 5 H2O, water + 3 NADP+ + Divinylprotochlorophyllide  (chloroplast)
   Genes: AXG93_3884s1390 or lcl_LVLJ01001430.1_prot_OAE29743.1_11568
   Note: Imported from aragem model, gpr from Uniprot

36. fatty acylamide amidohydrolase, EC 3.5.1.99
   H2O, water + Anandamide => Arachidonate + Ethanolamine  (chloroplast)
   Genes: Potri.001G285900 or Potri.005G070300 or Potri.007G098600
   Note: Evidence and GPR from Uniprot or BRENDA

37. 5,6-dihydro-5-fluorouracil:NADP+ 5-oxidoreductase, EC 1.3.1.2
   NADPH + H+, proton + 5-FU <=> NADP+ + 5,6-Dihydro-5-fluorouracil  (chloroplast)
   Genes: AXG93_4368s1160

38. 4-hydroxy-2,5-dimethylfuran-3(2H)-one:NADP+ oxidoreductase, EC 1.3.1.105
   NADP+ + 4-Hydroxy-2,5-dimethylfuran-3(2H)-one <=> NADPH + H+, proton + 4-Hydroxy-5-methyl-2-methylenefuran-3(2H)-one  (chloroplast)
   Genes: AXG93_4620s1650

39. N,N-dimethylaniline,NADPH:oxygen oxidoreductase (N-oxide-forming), EC 1.14.13.8
   NADPH + O2, oxygen + H+, proton + N,N-Dimethylaniline => H2O, water + NADP+ + N,N-Dimethylaniline N-oxide  (chloroplast)
   Genes: lcl_LVLJ01002763.1_prot_OAE23809.1_10847
   Note: Evidence and GPR from Uniprot or BRENDA

40. phenylpyruvate:oxygen oxidoreductase (hydroxylating,decarboxylating), EC 1.13.11.27
   O2, oxygen + H+, proton + Phenylpyruvate => CO2, carbon dioxide + 2-Hydroxyphenylacetate  (chloroplast)
   Genes: GRMZM2G081268_T02.CDS or GRMZM2G081268_T01.CDS or GRMZM2G076006_T02.CDS or GRMZM2G081268_T03.CDS or GRMZM2G076006_T01.CDS or GRMZM2G076006_T03.CDS or GRMZM2G088396_T01.CDS or GRMZM2G181192_T03.CDS or GRMZM2G181192_T02.CDS or GRMZM2G181192_T01.CDS or GRMZM2G310172_T01.CDS or GRMZM2G374213_T01.CDS
   Note: Evidence and GPR from Uniprot or BRENDA

41. L-glutamine:phenylpyruvate aminotransferase, EC 2.6.1.64
   Glutamine + H+, proton + Phenylpyruvate <=> Phenylalanine + 2-Oxoglutaramate  (chloroplast)
   Genes: unknown gene
   Note: Evidence and GPR from Uniprot or BRENDA

42. phenylpyruvate keto-enol-isomerase, EC 5.3.2.1
   H+, proton + Phenylpyruvate <=> 2-Hydroxy-3-phenylpropenoate  (chloroplast)
   Genes: Potri.T092400 or Potri.016G127300 or Potri.016G126700 or Potri.006G104500 or Potri.006G104800 or Potri.T091800 or Potri.006G104600 or Potri.016G126600 or Potri.T091950 or Potri.T091700 or Potri.006G075100 or Potri.016G126500 or Potri.018G142000 or Potri.016G126800
   Note: Evidence and GPR from Uniprot or BRENDA

43. cinnamyl-alcohol:NADP+ oxidoreductase, EC 1.1.1.195
   NADPH + H+, proton + Cinnamaldehyde <=> NADP+ + Cinnamyl alcohol  (chloroplast)
   Genes: Potri.005G243700 or Potri.016G078300 or Potri.009G063400 or Potri.009G057700 or Potri.009G057800 or Potri.001G256400 or Potri.009G057500 or Potri.T161300 or Potri.016G023300 or Potri.009G063300 or Potri.T149300 or Potri.006G199100 or Potri.007G049200 or Potri.001G300000 or Potri.016G065300 or Potri.006G024250 or Potri.009G062800 or Potri.001G268600 or Potri.009G052000 or Potri.009G095800 or Potri.009G057600 or Potri.009G063100 or Potri.009G062901
   Note: Evidence and GPR from Uniprot or BRENDA

44. ATP:Sedoheptulose 7-phosphate 1-phosphotransferase, EC 2.7.1.11
   Adenosine 5-triphosphate + Sedoheptulose 7-phosphate => Adenosine 5-diphosphate + H+, proton + Sedoheptulose 1,7-bisphosphate  (chloroplast)
   Genes: AXG93_1027s1000 or AXG93_2396s1460

45. dihydrosanguinarine:NAD+ oxidoreductase, EC 1.3.1.107
   NAD+ + Dihydrosanguinarine <=> NADH + Sanguinarine  (chloroplast)
   Genes: AXG93_3437s1150

46. dihydrosanguinarine:NADP+ oxidoreductase, EC 1.3.1.107
   NADP+ + Dihydrosanguinarine <=> NADPH + Sanguinarine  (chloroplast)
   Genes: AXG93_3437s1150

47. dihydrochelirubine:NAD+ oxidoreductase, EC 1.3.1.107
   NAD+ + Dihydrochelirubine <=> NADH + Chelirubine  (chloroplast)
   Genes: AXG93_3437s1150

48. dihydrochelirubine:NADP+ oxidoreductase, EC 1.3.1.107
   NADP+ + Dihydrochelirubine <=> NADPH + Chelirubine  (chloroplast)
   Genes: AXG93_3437s1150

49. geranylgeranyl-diphosphate:geranylgeranyl-diphosphate geranylgeranyltransferase, EC 2.5.1.32
   2 Geranylgeranyl_diphosphate => 2 Diphosphate, Pyrophosphate + all-trans-Phytoene  (chloroplast)
   Note: Imported from aragem model, gpr from Uniprot

50. rxn07054, EC 4.3.1.17, 4.3.1.18, 4.3.1.19, 4.3.1.20
   alpha-Amino acid => Ammonia + 2-Oxo acid  (chloroplast)
   Genes: AXG93_1593s1480
   Note: Evidence and GPR from Uniprot or BRENDA

51. Peptidylproline cis-trans-isomerase, EC 5.2.1.8
   Peptidylproline (omega=180) <=> Peptidylproline (omega=0)  (chloroplast)
   Genes: AXG93_3678s1060

52. 5-methyltetrahydrofolate:NADP+ oxidoreductase, EC 1.5.1.20, 1.5.1.53
   NADP+ + 5-Methyltetrahydrofolate => NADPH + 3 H+, proton + 5,10-Methylenetetrahydrofolate  (chloroplast)
   Genes: unknown gene
   Note: Evidence and GPR from Uniprot or BRENDA

53. valine:(S)-3-methyl-2-oxopentanoate aminotransferase, EC 2.6.1.32
   L-Valine + (S)-3-Methyl-2-oxopentanoic acid => H+, proton + 3-Methyl-2-oxobutanoate + L-Isoleucine  (chloroplast)
   Genes: unknown gene
   Note: Evidence and GPR from Uniprot or BRENDA

54. D-alanine:D-alanine ligase (ADP-forming), EC 6.3.2.4
   Adenosine 5-triphosphate + 2 D-Alanine => Adenosine 5-diphosphate + Orthophosphate + H+, proton + D-Alanyl-D-alanine  (chloroplast)
   Genes: unknown gene
   Note: Evidence and GPR from Uniprot or BRENDA

55. rxn11637
   NADPH + 3'-Phosphoadenylyl selenate => NADP+ + H+, proton + Selenite + Adenosine 3',5'-bisphosphate  (chloroplast)
   Genes: unknown gene
   Note: Evidence and GPR from Uniprot or BRENDA

56. 2-acetolactate methylmutase, EC 5.4.99.3
   2-Acetolactate => 3-Hydroxy-3-methyl-2-oxobutanoic acid  (chloroplast)
   Genes: GRMZM2G004382_T02.CDS or GRMZM2G004382_T01.CDS
   Note: Evidence and GPR from Uniprot or BRENDA

57. 4-hydroxy-2-oxo-heptandioate succinate-semialdehyde-lyase (pyruvate-forming), EC 4.1.2.52
   4-Hydroxy-2-oxo-heptanedioate => Pyruvate + H+, proton + Succinate semialdehyde  (chloroplast)
   Note: Evidence and GPR from Uniprot or BRENDA

58. L-alanyl-D-glutamate epimerase, EC 5.1.1.20
   L-Alanyl-D-glutamate => L-Alanyl-L-glutamate  (chloroplast)
   Genes: Potri.012G054200
   Note: Evidence and GPR from Uniprot or BRENDA

59. R11946, EC 1.13.11.18
   O2, oxygen + S-Sulfanylglutathione => S-Sulfinatoglutathione  (chloroplast)
   Genes: Potri.005G204800 or Potri.001G380100
   Note: Evidence and GPR from Uniprot or BRENDA

60. 1-palmitoylglycerol-3-phosphate:NADP+ oxidoreductase, EC 1.1.1.101
   NADP+ + 1-Palmitoylglycerol 3-phosphate => NADPH + H+, proton + Palmitoylglycerone phosphate  (chloroplast)
   Genes: Potri.007G007300 or Potri.005G080900 or Potri.007G086600
   Note: Evidence and GPR from Uniprot or BRENDA

61. UDPglucose:scopoletin O-beta-D-glucosyltransferase, EC 2.4.1.128
   UDP-Glucose + Scopoletin => Uridine diphosphate + H+, proton + Scopolin  (chloroplast)
   Genes: Potri.005G008100 or Potri.001G303700 or Potri.001G303000 or Potri.009G098966 or Potri.005G036100 or Potri.009G098400 or Potri.001G303600 or Potri.014G024900 or Potri.001G303200 or Potri.001G302300 or Potri.001G302400 or Potri.009G099032 or Potri.001G303300
   Note: Evidence and GPR from Uniprot or BRENDA

62. UDPglucose:salicyl-alcohol beta-D-glucosyltransferase, EC 2.4.1.172
   UDP-Glucose + Salicyl alcohol => Uridine diphosphate + H+, proton + Salicin  (chloroplast)
   Note: Evidence and GPR from Uniprot or BRENDA

63. 4-coumaroyl-CoA:agmatine N4-coumaroyltransferase, EC 2.3.1.64
   Agmatine + p-Coumaroyl-CoA => CoA + 4 H+, proton + p-Coumaroylagmatine  (chloroplast)
   Note: Evidence and GPR from Uniprot or BRENDA

64. L-lysine:NAD+ 6-oxidoreductase (deaminating), EC 1.4.1.18
   NAD+ + Lysine => NADH + Ammonia + H+, proton + (S)-2,3,4,5-Tetrahydropyridine-2-carboxylate  (chloroplast)
   Note: Evidence and GPR from Uniprot or BRENDA

65. (5Z,13E)-(15S)-9alpha,11alpha-epidioxy-15-hydroxyprosta-5,13- dienoate E-isomerase, EC 5.3.99.3
   Prostaglandin H2 => Prostaglandin E2  (chloroplast)
   Genes: Potri.005G242500 or Potri.002G019100 or Potri.012G046600 or Potri.015G038300
   Note: Evidence and GPR from Uniprot or BRENDA

66. (5Z,13E)-(15S)-9alpha,11alpha-epidioxy-15-hydroxyprosta-5,13-thromboxane-A2-isomerase, EC 5.3.99.5
   Prostaglandin H2 => Thromboxane A2  (chloroplast)
   Genes: Potri.006G226700 or Potri.018G062100
   Note: Evidence and GPR from Uniprot or BRENDA

67. benzoyl-CoA:anthranilate N-benzoyltransferase, EC 2.3.1.144
   Anthranilate + Benzoyl-CoA => CoA + 3 H+, proton + N-Benzoylanthranilate  (chloroplast)
   Note: Evidence and GPR from Uniprot or BRENDA

68. acetyl-CoA:kanamycin-B N6'-acetyltransferase, EC 2.3.1.82
   [FA0705] CoA 2:0 [Acetyl coenzyme A] + Kanamycin B => CoA + N6'-Acetylkanamycin-B  (chloroplast)
   Genes: Potri.007G054200 or Potri.008G039300 or Potri.010G144700
   Note: Evidence and GPR from Uniprot or BRENDA

Genes: AXG93_3818s1160, At1g32440, At3g22960, At5g52920, AXG93_1027s1000, AXG93_2396s1460, AXG93_1052s1020, AXG93_1112s1030, lcl_LVLJ01002657.1_prot_OAE24279.1_147, AXG93_1487s1300, AXG93_1200s1710, AXG93_3217s1470, AXG93_3437s1150, AXG93_1587s1090, AXG93_3846s1130, AT1G48030, AT2G35370, AT4G33010, AT1G11860, AXG93_3217s1560, AXG93_4773s1310, AXG93_2062s1400, AXG93_1630s1200, AXG93_3884s1390, lcl_LVLJ01001430.1_prot_OAE29743.1_11568, AXG93_1593s1480, AXG93_4368s1160, AXG93_3678s1060, AXG93_2318s1180, AXG93_4620s1650, lcl_NC_042505.1_prot_YP_009646821.1_36, lcl_LVLJ01002763.1_prot_OAE23809.1_10847, GRMZM2G081268_T02.CDS, GRMZM2G081268_T01.CDS, GRMZM2G076006_T02.CDS, GRMZM2G081268_T03.CDS, GRMZM2G076006_T01.CDS, GRMZM2G076006_T03.CDS, GRMZM2G088396_T01.CDS, GRMZM2G181192_T03.CDS, GRMZM2G181192_T02.CDS, GRMZM2G181192_T01.CDS, GRMZM2G310172_T01.CDS, GRMZM2G374213_T01.CDS, GRMZM2G004382_T02.CDS, GRMZM2G004382_T01.CDS, Potri.006G102000, Potri.016G119300, Potri.012G054200, Potri.T092400, Potri.016G127300, Potri.016G126700, Potri.006G104500, Potri.006G104800, Potri.T091800, Potri.006G104600, Potri.016G126600, Potri.T091950, Potri.T091700, Potri.006G075100, Potri.016G126500, Potri.018G142000, Potri.016G126800, Potri.005G204800, Potri.001G380100, Potri.007G007300, Potri.005G080900, Potri.007G086600, Potri.005G060500, Potri.003G041100, Potri.005G008100, Potri.001G303700, Potri.001G303000, Potri.009G098966, Potri.005G036100, Potri.009G098400, Potri.001G303600, Potri.014G024900, Potri.001G303200, Potri.001G302300, Potri.001G302400, Potri.009G099032, Potri.001G303300, Potri.001G299000, Potri.009G093500, Potri.001G298900, Potri.009G093800, Potri.009G093900, Potri.015G088500, Potri.018G057500, Potri.013G092700, Potri.001G285900, Potri.005G070300, Potri.007G098600, Potri.005G242500, Potri.002G019100, Potri.012G046600, Potri.015G038300, Potri.006G226700, Potri.018G062100, Potri.005G243700, Potri.016G078300, Potri.009G063400, Potri.009G057700, Potri.009G057800, Potri.001G256400, Potri.009G057500, Potri.T161300, Potri.016G023300, Potri.009G063300, Potri.T149300, Potri.006G199100, Potri.007G049200, Potri.001G300000, Potri.016G065300, Potri.006G024250, Potri.009G062800, Potri.001G268600, Potri.009G052000, Potri.009G095800, Potri.009G057600, Potri.009G063100, Potri.009G062901, Potri.007G054200, Potri.008G039300, Potri.010G144700